iIT341 (areias03/tmCOM): genome-scale metabolic model of Helicobacter pylori 26695
File iIT341.xml in the GitHub repository areias03/tmCOM.

The model has 554 reactions, 485 metabolites and 339 genes. Metabolites by compartment: cytosol 411, extraorganism 74.

Subsystems (reactions, genes):
- Exchange and demand reactions: 77, 0
- Transport: 68, 29
- Others: 36, 24
- Nucleotide Interconversion: 17, 9
- LPS Biosynthesis: 14, 13
- IMP Synthesis: 13, 3
- Glycerolipid Synthesis: 13, 9
- Fatty Acid Synthesis: 12, 11
- Pantothenate and CoA Biosynthesis: 11, 6
- Folate Biosynthesis: 11, 8
- Glycolysis: 11, 15
- Heme biosynthesis: 11, 12
- Peptidoglycan Biosynthesis: 10, 8
- Respiratory chain: 10, 39
- Riboflavin Metabolism: 10, 7
- TCA cycle: 10, 14
- Transport, ABC system: 9, 4
- UTP/CTP de novo Synthesis: 9, 11
- Pentose-Phosphate-Pathway: 9, 6
- Isoprenoid Biosynthesis: 8, 6
- Menaquinone Biosynthesis: 8, 1
- Methionine Metabolism: 8, 3
- Nicotinate Biosynthesis: 7, 5
- Aminosugar Metabolism: 7, 5
- Chorismate Biosynthesis: 7, 7
- Fucose Biosynthesis: 6, 5
- Lysine Biosynthesis: 6, 6
- Biotin Biosynthesis: 6, 5
- Spermidine Biosynthesis: 6, 3
- Glyoxylate Biosynthesis: 6, 4
- LPS Biosynthesis - adphep: 6, 4
- Methionine Salvage Pathway: 5, 1
- Tryptophan Biosynthesis: 5, 5
- Ser, Gly Biosynthesis: 5, 5
- Tyr, Phe, Trp Biosynthesis: 5, 3
- Urea Cycle: 5, 7
- Amino Acid Degradation: 5, 3
- THF Metabolism: 5, 2
- Salvage pathway of GTP: 4, 2
- Aspartate Metabolism: 4, 4
- GTP de novo Synthesis: 4, 4
- Lysine/ Threonine Biosynthesis: 4, 4
- Thiamin Biosynthesis: 4, 4
- Glutamate Biosynthesis: 3, 1
- Alanine Metabolism: 3, 3
- Salvage pathway of ATP: 3, 2
- LPS Biosynthesis - cmpkdo: 3, 2
- dTTP Biosynthesis: 3, 3
- ATP de novo Synthesis: 3, 3
- Purine metabolism: 3, 0
- Glutamate Metabolism: 3, 2
- Ubiquinone Biosynthesis: 3, 3
- ROS Detoxification: 3, 3
- Salvage pathway of XTP: 2, 2
- Asparagine Metabolism: 2, 1
- Proline Biosynthesis: 2, 1
- dGTP Biosynthesis: 2, 3
- dATP Biosynthesis: 2, 3
- dUTP Biosynthesis: 2, 3
- dCTP Biosynthesis: 2, 3
- Entner-Doudouroff Pathway: 2, 2
- Gln Biosynthesis: 1, 1
- Ile Metabolism: 1, 1
- Peroxynitrite: 1, 0
- Val Metabolism: 1, 1
- Nitrite Metabolism: 1, 1
- Phenylalanine biosynthesis: 1, 1
- Serine Metabolism: 1, 1
- Reactions with no subsystem: 1, 0
- Glyoxylate Metabolism: 1, 1
- Chorismate Metabolism: 1, 2
- Tyrosine Biosynthesis: 1, 1

Biomass reaction growth demand: 0.326 L-Lysine + 0.281 L-Arginine + 0.007 Spermidine + 0.074894 Phosphatidylethanolamine Hp specific + 0.176 L-Phenylalanine + 1e-05 Flavin adenine dinucleotide oxidized + 0.582 Glycine + 0.054 L-Tryptophan + 0.0084 Lipopolysacharide Hp specific + 6e-06 Coenzyme A + 0.276 L-Isoleucine + 0.0254 dGTP + 45.7318 ATP + 0.229 L-Aspartate + 5e-05 Nicotinamide adenine dinucleotide - reduced + 0.21 L-Proline + 0.25 L-Glutamate + 0.00013 Nicotinamide adenine dinucleotide phosphate + 0.205 L-Serine + 0.0004 Nicotinamide adenine dinucleotide phosphate - reduced + 0.241 L-Threonine + 0.131 L-Tyrosine + 6e-06 Biotin + 45.5608 H2O + 0.016354 Phosphatidylglycerol Hp specific + 5e-05 Acetyl-CoA + 6e-06 Thiamin + 0.229 L-Asparagine + 0.0247 dTTP + 0.25 L-Glutamine + 0.003374 Phosphatidylserine Hp specific + 0.001 AMP + 0.146 L-Methionine + 0.0247 dATP + 0.126 CTP + 0.00215 Nicotinamide adenine dinucleotide + 6e-06 Menaquinone 6 + 3e-06 Succinyl-CoA + 0.402 L-Valine + 0.003 UDPglucose + 0.488 L-Alanine + 0.027907 Cardiolipin (Hpylori) + 0.136 UTP + 0.0276 Peptidoglycan subunit of Escherichia coli + 0.0254 dCTP + 0.035 Putrescine + 0.203 GTP + 6e-06 Protoheme + 0.05 5-Methyltetrahydrofolate + 0.09 L-Histidine + 0.428 L-Leucine + 0.087 L-Cysteine => 0.7302 Diphosphate + 45.5608 H+ + 45.5628 Phosphate + 45.5608 ADP